A KEGG organism pathway
Organism: Nitratidesulfovibrio vulgaris DP4 (Prokaryotes > Bacteria > Thermodesulfobacteriota > Nitratidesulfovibrio)
Derived from the reference map by orthology, which does not show that the pathway is active here.

[Interactions and regulation (reference wiring, genes placed by orthology)]
  Orthophosphate is linked to Dvul_2950 [phoR] (relation type not given).
  Dvul_2950 [phoR] activates Dvul_1911 [phoB] by phosphorylation.
  Potassium cation activates Dvul_0056 [kdpD].
  Dvul_1829 [glnD] activates Dvul_1830 [glnB].
  Zinc cation/Lead is linked to Dvul_0016 [zraS] (relation type not given).
  Dvul_0016 [zraS] activates Dvul_0017 [zraR]/Dvul_0244 [zraR] by phosphorylation.
  Dvul_0017 [zraR]/Dvul_0244 [zraR] induces expression of Dvul_0015 [zraP].
  Nitrogen is linked to Dvul_0436 [ntrY] (relation type not given).
  Dvul_0436 [ntrY] activates Dvul_0433 [ntrX] by phosphorylation.
  Dvul_0433 [ntrX] induces expression of Dvul_1219 [nifA]/Dvul_2966 [nifA].
  Dvul_0410 [glnG] induces expression of Dvul_0009 [glnA]/Dvul_1805 [glnA].
  The complex of Dvul_1156 [cheA]/Dvul_1209 [cheA]/Dvul_1540 [cheA] + Dvul_0205 [mcp] group (Dvul_0205 [mcp], Dvul_0230 [mcp], Dvul_0296 [mcp], Dvul_0339 [mcp], Dvul_0568 [mcp], Dvul_0662 [mcp], Dvul_0942 [mcp], Dvul_0949 [mcp], Dvul_1197 [mcp], Dvul_1207 [mcp], Dvul_1280 [mcp], Dvul_1295 [mcp], Dvul_1305 [mcp], Dvul_1674 [mcp], Dvul_2264 [mcp], Dvul_2292 [mcp], Dvul_2315 [mcp], Dvul_2346 [mcp], Dvul_2361 [mcp], Dvul_2572 [mcp], Dvul_2639 [mcp], Dvul_2786 [mcp], Dvul_2798 [mcp], Dvul_2947 [mcp]) + Dvul_1154 [cheW] group (Dvul_1154 [cheW], Dvul_1208 [cheW], Dvul_1259 [cheW], Dvul_2360 [cheW]) activates Dvul_0160 [cheY] group (Dvul_0160 [cheY], Dvul_0539 [cheY], Dvul_1155 [cheY], Dvul_1541 [cheY], Dvul_1649 [cheY]), Dvul_1150 [cheB]/Dvul_1538 [cheB]/Dvul_2487 [cheBR] and Dvul_1997 [cheV]/Dvul_2308 [cheV]/Dvul_2905 [cheV] by phosphorylation.
  Dvul_1150 [cheB]/Dvul_1538 [cheB]/Dvul_2487 [cheBR] inhibits Dvul_0205 [mcp] group by demethylation.
  Dvul_1152 [cheR]/Dvul_1539 [cheR]/Dvul_2487 [cheBR] activates Dvul_0205 [mcp] group by methylation.
  Dvul_2355 [lytS] activates Dvul_2356 [lytT] by phosphorylation.
  Dvul_2827 [regA] induces expression of Dvul_1343 [CYC], Dvul_1219 [nifA]/Dvul_2966 [nifA], Dvul_0118 [cydA] and Dvul_0119 [cydB].
  Dvul_2418 [flgM] inhibits Dvul_0159 [fliA].

[Genes]
  Dvul_2950: multi-sensor signal transduction histidine kinase [K07636; EC 2.7.13.3]
  Dvul_1911: two component transcriptional regulator, winged helix family [K07657]
  Dvul_0589: phosphate ABC transporter substrate-binding protein, PhoT family [K02040]
  Dvul_0765: phosphate ABC transporter substrate-binding protein, PhoT family [K02040]
  Dvul_1611: protease Do [K04771; EC 3.4.21.107]
  Dvul_2499: efflux transporter, RND family, MFP subunit [K07799]
  Dvul_2498: acriflavin resistance protein [K07788]
  Dvul_0420: flagellin domain protein [K02406]
  Dvul_0790: flagellin domain protein [K02406]
  Dvul_1147: flagellin domain protein [K02406]
  Dvul_1638: flagellin domain protein [K02406]
  Dvul_0159: RNA polymerase, sigma 28 subunit, SigD/FliA/WhiG [K02405]
  Dvul_0642: chemotaxis protein MotA [K02556]
  Dvul_1012: MotA/TolQ/ExbB proton channel [K02556]
  Dvul_2319: MotA/TolQ/ExbB proton channel [K02556]
  Dvul_2911: MotA/TolQ/ExbB proton channel [K02556]
  Dvul_0056: Osmosensitive K+ channel His kinase sensor [K07646; EC 2.7.13.3]
  Dvul_0053: potassium-transporting ATPase, A subunit [K01546]
  Dvul_0054: K+-transporting ATPase, B subunit [K01547; EC 7.2.2.6]
  Dvul_0055: potassium-transporting ATPase, C subunit [K01548]
  Dvul_0007: chromosomal replication initiator protein DnaA [K02313]
  Dvul_0991: DnaA family protein [K02313]
  Dvul_2355: signal transduction histidine kinase, LytS [K07704; EC 2.7.13.3]
  Dvul_2356: response regulator receiver protein [K07705]
  Dvul_1890: major facilitator superfamily MFS_1 [K08177]
  Dvul_2420: carbon storage regulator, CsrA [K03563]
  Dvul_1115: Flp/Fap pilin component [K02651]
  Dvul_1116: Flp/Fap pilin component [K02651]
  Dvul_1113: SAF domain [K02279]
  Dvul_1112: type II and III secretion system protein [K02280]
  Dvul_1110: response regulator receiver protein [K02282]
  Dvul_1109: type II secretion system protein E [K02283; EC 7.4.2.8]
  Dvul_1108: type II secretion system protein [K12510]
  Dvul_1107: type II secretion system protein [K12511]
  Dvul_1829: metal dependent phosphohydrolase [K00990; EC 2.7.7.59]
  Dvul_1830: nitrogen regulatory protein P-II [K04751]
  Dvul_0410: sigma54 specific transcriptional regulator, Fis family [K07712]
  Dvul_0009: L-glutamine synthetase [K01915; EC 6.3.1.2]
  Dvul_1805: glutamine synthetase, catalytic region [K01915; EC 6.3.1.2]
  Dvul_0436: PAS/PAC sensor signal transduction histidine kinase [K13598; EC 2.7.13.3]
  Dvul_0433: two component, sigma54 specific, transcriptional regulator, Fis family [K13599]
  Dvul_1219: DNA-binding protein Fis [K02584]
  Dvul_2966: transcriptional regulator, NifA, Fis Family [K02584]
  Dvul_0016: signal transduction histidine kinase, nitrogen specific, NtrB [K07709; EC 2.7.13.3]
  Dvul_0017: two component, sigma54 specific, transcriptional regulator, Fis family [K07713]
  Dvul_0244: sigma54 specific transcriptional regulator, Fis family [K07713]
  Dvul_0015: zinc resistance-associated protein [K07803]
  Dvul_0413: sigma54 specific transcriptional regulator, Fis family [K07714]
  Dvul_1117: two component, sigma54 specific, transcriptional regulator, Fis family [K07714]
  Dvul_2284: two component, sigma54 specific, transcriptional regulator, Fis family [K07714]
  Dvul_2845: sigma54 specific transcriptional regulator, Fis family [K07714]
  Dvul_2853: two component, sigma54 specific, transcriptional regulator, Fis family [K07714]
  Dvul_1505: RNA polymerase, sigma 54 subunit, RpoN/SigL [K03092]
  Dvul_1249: hydrogenase (NiFe) small subunit HydA [K06282; EC 1.12.99.6]
  Dvul_1248: nickel-dependent hydrogenase, large subunit [K06281; EC 1.12.99.6]
  Dvul_1152: MCP methyltransferase, CheR-type [K00575; EC 2.1.1.80]
  Dvul_1539: MCP methyltransferase, CheR-type [K00575; EC 2.1.1.80]
  Dvul_2487: signal transduction histidine kinase with CheB and CheR activity [K13924; EC 2.1.1.80, 3.1.1.61]
  Dvul_0205: methyl-accepting chemotaxis sensory transducer [K03406]
  Dvul_0230: methyl-accepting chemotaxis sensory transducer [K03406]
  Dvul_0296: methyl-accepting chemotaxis sensory transducer [K03406]
  Dvul_0339: methyl-accepting chemotaxis sensory transducer [K03406]
  Dvul_0568: methyl-accepting chemotaxis sensory transducer [K03406]
  Dvul_0662: methyl-accepting chemotaxis sensory transducer [K03406]
  Dvul_0942: methyl-accepting chemotaxis sensory transducer [K03406]
  Dvul_0949: methyl-accepting chemotaxis sensory transducer [K03406]
  Dvul_1197: methyl-accepting chemotaxis sensory transducer [K03406]
  Dvul_1207: methyl-accepting chemotaxis sensory transducer [K03406]
  Dvul_1280: methyl-accepting chemotaxis sensory transducer [K03406]
  Dvul_1295: methyl-accepting chemotaxis sensory transducer [K03406]
  Dvul_1305: methyl-accepting chemotaxis sensory transducer [K03406]
  Dvul_1674: methyl-accepting chemotaxis sensory transducer [K03406]
  Dvul_2264: methyl-accepting chemotaxis sensory transducer [K03406]
  Dvul_2292: methyl-accepting chemotaxis sensory transducer [K03406]
  Dvul_2315: methyl-accepting chemotaxis sensory transducer [K03406]
  Dvul_2346: methyl-accepting chemotaxis sensory transducer [K03406]
  Dvul_2361: methyl-accepting chemotaxis sensory transducer [K03406]
  Dvul_2572: methyl-accepting chemotaxis sensory transducer [K03406]
  Dvul_2639: methyl-accepting chemotaxis sensory transducer [K03406]
  Dvul_2786: methyl-accepting chemotaxis sensory transducer [K03406]
  Dvul_2798: methyl-accepting chemotaxis sensory transducer [K03406]
  Dvul_2947: methyl-accepting chemotaxis sensory transducer [K03406]
  Dvul_1154: putative CheW protein [K03408]
  Dvul_1208: putative CheW protein [K03408]
  Dvul_1259: CheW protein [K03408]
  Dvul_2360: CheW protein [K03408]
  Dvul_1156: CheA signal transduction histidine kinase [K03407; EC 2.7.13.3]
  Dvul_1209: CheA signal transduction histidine kinase [K03407; EC 2.7.13.3]
  Dvul_1540: CheA signal transduction histidine kinase [K03407; EC 2.7.13.3]
  Dvul_0160: response regulator receiver protein [K03413]
  Dvul_0539: response regulator receiver protein [K03413]
  Dvul_1155: response regulator receiver protein [K03413]
  Dvul_1541: response regulator receiver protein [K03413]
  Dvul_1649: response regulator receiver protein [K03413]
  Dvul_1150: response regulator receiver modulated CheB methylesterase [K03412; EC 3.1.1.61, 3.5.1.44]
  Dvul_1538: response regulator receiver modulated CheB methylesterase [K03412; EC 3.1.1.61, 3.5.1.44]
  Dvul_1997: putative CheW protein [K03415]
  Dvul_2308: putative CheW protein [K03415]
  Dvul_2905: putative CheW protein [K03415]
  Dvul_0493: TRAP dicarboxylate transporter, DctP subunit [K11688]
  Dvul_2257: TRAP dicarboxylate transporter, DctP subunit [K11688]
  Dvul_2952: TRAP dicarboxylate transporter, DctP subunit [K11688]
  Dvul_2258: Tripartite ATP-independent periplasmic transporter, DctQ component [K11689]
  Dvul_2953: Tripartite ATP-independent periplasmic transporter, DctQ component [K11689]
  Dvul_2259: TRAP dicarboxylate transporter, DctM subunit [K11690]
  Dvul_2954: TRAP dicarboxylate transporter, DctM subunit [K11690]
  Dvul_0492: TRAP dicarboxylate transporter, DctM subunit [K21393]
  Dvul_2827: response regulator receiver protein [K15012]
  Dvul_1343: cytochrome c, class I [K08738]
  Dvul_0118: cytochrome bd quinol oxidase subunit 1 apoprotein [K00425; EC 7.1.1.7]
  Dvul_0119: cytochrome bd quinol oxidase subunit 2 apoprotein [K00426; EC 7.1.1.7]
  Dvul_0283: outer membrane efflux protein [K12340]
  Dvul_3071: polysaccharide export protein [K01991]
  Dvul_1656: Hpt protein [K20976]
  Dvul_2418: anti-sigma-28 factor, FlgM [K02398]

The pathway described above: Two-component system - Nitratidesulfovibrio vulgaris DP4
KEGG pathway dvl02020
Class: Environmental Information Processing > Signal transduction
